One subsystem of GCA_000828055.2 (dienerlab/2026_strain_course), a genome-scale metabolic model of an organism or community that the file does not name: 7 reactions and 1 gene.

- H2O + Acetamide => NH3 + Acetate in the cytosol. Acetamide amidohydrolase (EC 3.5.1.4), encoded by CP010523_2_2530.
- H2O + H+ + 2-Phenylacetamide => NH3 + PACT in the cytosol. 2-phenylacetamide amidohydrolase (EC 3.5.1.4), encoded by CP010523_2_2530.
- H2O + Indole-3-acetamide => NH3 + Indoleacetate in the cytosol. Indole-3-acetamide amidohydrolase (EC 3.5.1.4), encoded by CP010523_2_2530.
- H2O + 4-Guanidinobutanamide => NH3 + 4-Guanidinobutanoate in the cytosol. 4-Guanidinobutanamide amidohydrolase (EC 3.5.1.4), encoded by CP010523_2_2530.
- H2O + Acrylamide => NH3 + Acrylate in the cytosol. AMID5 (EC 3.5.1.4), encoded by CP010523_2_2530.
- H2O + Benzamide => NH3 + Benzoate in the cytosol. Acylamide aminohydrolase (EC 3.5.1.4), encoded by CP010523_2_2530.
- H2O + Monocarboxylic acid amide => NH3 + Carboxylic acid in the cytosol. Monocarboxylic acid amide amidohydrolase (EC 3.5.1.4), encoded by CP010523_2_2530.

Subsystem: acrylonitrile degradation I